Oxidative phosphorylation in Paenibacillus graminis
Subsystem of Paenibacillus_graminis_C4D1M (opencobra/cobratoolbox), a genome-scale metabolic model of Paenibacillus graminis. It holds 3 reactions and 14 genes.

- 2 H+ + 0.5 O2 + 2 Ferrocytochrome C → H2O + 2 Ferricytochrome c in the cytosol. cytochrome-c oxidase (2 protons), encoded by (g.1267.peg.2088 or g.1267.peg.195 or g.1267.peg.6819 or g.1267.peg.601) or (g.1267.peg.2301 or g.1267.peg.913 or g.1267.peg.441 or g.1267.peg.6070 or g.1267.peg.2687 or g.1267.peg.525) or (g.1267.peg.6038 or g.1267.peg.910 or g.1267.peg.475 or g.1267.peg.2301 or g.1267.peg.913 or g.1267.peg.2687).
- 6 H+ [cytosol] + 0.5 O2 [cytosol] + 2 Ferrocytochrome C [cytosol] → H2O [cytosol] + 4 H+ [extracellular space] + 2 Ferricytochrome c [cytosol]. cytochrome-c oxidase (H+/e- = 2) (EC 1.9.3.1), encoded by (g.1267.peg.910 or g.1267.peg.6038 or g.1267.peg.475 or g.1267.peg.2301 or g.1267.peg.913 or g.1267.peg.2687) and unknown gene and (g.1267.peg.441 or g.1267.peg.913 or g.1267.peg.2301 or g.1267.peg.2687 or g.1267.peg.525 or g.1267.peg.6070) and (g.1267.peg.2088 or g.1267.peg.195 or g.1267.peg.6819 or g.1267.peg.601).
- H2O + Diphosphate → H+ + 2 phosphate in the cytosol. inorganic diphosphatase (EC 3.6.1.1), encoded by g.1267.peg.1191.